Path2Models BMID000000142253: Cyanoamino acid metabolism
Organism: Listeria monocytogenes La111
8 reactions and 6 genes.
The model assigns no subsystems; reactions are grouped by the KEGG pathway of their KEGG reaction, so a group may be only a fragment of its pathway. Arrows are two-way because the pipeline did not curate directions.

1. 5,10-Methylenetetrahydrofolate:glycine hydroxymethyltransferase (MNXR2619_i), EC 2.1.2.1
   (6R)-5,10-methylenetetrahydrofolate + H2O + glycine ⇌ L-serine + (6S)-5,6,7,8-tetrahydrofolate  (intracellular)
   Genes: BN418_3004 or BN418_1587

2. RXN-5341.c (MNXR22682_i), EC 3.2.1.21
   H2O + linamarin ⇌ beta-D-glucose + 2-hydroxy-2-methylpropanenitrile  (intracellular)
   Genes: BN418_2066 or BN418_3297

3. RXN-9674.c (MNXR23958_i), EC 3.2.1.21
   beta-D-glucose + (2R)-2-hydroxy-2-methylbutanenitrile ⇌ lotaustralin + H2O  (intracellular)
   Genes: BN418_2066 or BN418_3297

4. RXN-9588.c (MNXR12066_i), EC 3.2.1.-, 3.2.1.21
   H2O + dhurrin ⇌ beta-D-glucose + (S)-4-hydroxymandelonitrile  (intracellular)
   Genes: BN418_2066 or BN418_3297

5. amygdalin beta-glucosidase (MNXR8496_i), EC 3.2.1.117, 3.2.1.21
   H2O + (R)-amygdalin ⇌ (R)-prunasin + D-glucopyranose  (intracellular)
   Genes: BN418_2066 or BN418_3297

6. (R)-Prunasin beta-D-glucohydrolase (MNXR8497_i), EC 3.2.1.118, 3.2.1.21
   H2O + (R)-prunasin ⇌ mandelonitrile + D-glucopyranose  (intracellular)
   Genes: BN418_2066 or BN418_3297

7. L-Asparagine amidohydrolase (MNXR842_i), EC 3.5.1.1, 3.5.1.38, 3.5.5.4
   NH4(+) + L-aspartate(1-) ⇌ L-asparagine zwitterion + H2O  (intracellular)
   Genes: BN418_2329 or BN418_1967

8. L-aspartate:ammonia ligase (AMP-forming) (MNXR844_i), EC 6.3.1.1, 6.3.5.4
   H(+) + diphosphate(3-) + AMP + L-asparagine zwitterion ⇌ NH4(+) + ATP + L-aspartate(1-)  (intracellular)
   Genes: BN418_1967 or BN418_2329